Reactions with no subsystem in Chromobacterium violaceum (strain ATCC 12472 / DSM 30191 / JCM 1249 / NBRC 12614 / NCIMB 9131 / NCTC 9757) (part 3 of 6)
Subsystem of Path2Models BMID000000140220, a genome-scale metabolic model of Chromobacterium violaceum (strain ATCC 12472 / DSM 30191 / JCM 1249 / NBRC 12614 / NCIMB 9131 / NCTC 9757). It holds 822 reactions and 643 genes.

reaction | equation | compartment | EC | gene rule | PMID
MNXR20008_i | H2O + a trans hexadecenoyl-[acp] <=> an (R)-3-hydroxypalmitoyl-[acp] | intracellular | 4.2.1.59 | - | -
MNXR64021_i | H(+) + a cis-delta11-3-oxo-C30:1-[acp] + NADPH <=> a cis-delta11-3-hydroxyC30:1-[acp] + NADP(+) | intracellular | 1.1.1.100 | - | -
MNXR64035_i | H(+) + a cis-delta9-3-oxo-C28:1-[acp] + NADPH <=> a cis-delta9-3-hydroxyC28:1-[acp] + NADP(+) | intracellular | 1.1.1.100 | - | -
MNXR64079_i | H(+) + a cis,cis-delta17,29-3-oxo-C48:2-[acp] + NADPH <=> a cis,cis-delta17,29-3-hydroxyC48:2-[acp] + NADP(+) | intracellular | 1.1.1.100 | MetaCyc_GHUD_1593_MONOMER or MetaCyc_GHUD_2766_MONOMER or MetaCyc_GHUD_3496_MONOMER or MetaCyc_GHUD_3671_MONOMER or MetaCyc_GHUD_4048_MONOMER | -
MNXR21506_i | H(+) + a 3-oxo-glutaryl-[acp] methyl ester + NADPH <=> a 3R-hydroxyglutaryl-[acp] methyl ester + NADP(+) | intracellular | 1.1.1.100 | - | -
MNXR21507_i | a 3R-hydroxyglutaryl-[acp] methyl ester <=> an enoylglutaryl-[acp] methyl ester + H2O | intracellular | 4.2.1.59 | - | -
MNXR21508_i | H(+) + an enoylglutaryl-[acp] methyl ester + NADPH <=> a glutaryl-[acp] methyl ester + NADP(+) | intracellular | 1.3.1.10 | MetaCyc_GHUD_1630_MONOMER or MetaCyc_GHUD_3838_MONOMER | -
MNXR37413_i | a 3-oxo-pimelyl-[acp] methyl ester + CO(2) + holo-[acyl-carrier protein] <=> a glutaryl-[acp] methyl ester + a malonyl-[acp] | intracellular | 2.3.1.41 | MetaCyc_GHUD_817_MONOMER or MetaCyc_GHUD_1120_MONOMER or MetaCyc_GHUD_1588_MONOMER or MetaCyc_GHUD_2502_MONOMER or MetaCyc_GHUD_3494_MONOMER or MetaCyc_GHUD_3498_MONOMER or MetaCyc_GHUD_4049_MONOMER or MetaCyc_GHUD_4050_MONOMER | -
RXN3O-1803 | a palmitoyl-[acp] + a malonyl-[acp] <=> a 3-oxo-stearoyl-[acp] + CO(2) + holo-[acyl-carrier protein] | intracellular | - | MetaCyc_GHUD_817_MONOMER or MetaCyc_GHUD_911_MONOMER or MetaCyc_GHUD_1120_MONOMER or MetaCyc_GHUD_1588_MONOMER or MetaCyc_GHUD_1829_MONOMER or MetaCyc_GHUD_2502_MONOMER or MetaCyc_GHUD_3494_MONOMER or MetaCyc_GHUD_3498_MONOMER or MetaCyc_GHUD_4049_MONOMER or MetaCyc_GHUD_4050_MONOMER | -
MNXR63788_i | H(+) + a palmitoyl-[acp] + malonyl-CoA <=> a 3-oxo-stearoyl-[acp] + CoA + CO(2) | intracellular | 2.3.1.41 | MetaCyc_GHUD_817_MONOMER or MetaCyc_GHUD_1120_MONOMER or MetaCyc_GHUD_1588_MONOMER or MetaCyc_GHUD_2502_MONOMER or MetaCyc_GHUD_3494_MONOMER or MetaCyc_GHUD_3498_MONOMER or MetaCyc_GHUD_4049_MONOMER or MetaCyc_GHUD_4050_MONOMER | -
MNXR63792_i | H(+) + a butyryl-[acp] + malonyl-CoA <=> CoA + CO(2) + a 3-oxo-hexanoyl-[acp] | intracellular | 2.3.1.41 | MetaCyc_GHUD_817_MONOMER or MetaCyc_GHUD_911_MONOMER or MetaCyc_GHUD_1120_MONOMER or MetaCyc_GHUD_1588_MONOMER or MetaCyc_GHUD_1829_MONOMER or MetaCyc_GHUD_2502_MONOMER or MetaCyc_GHUD_3494_MONOMER or MetaCyc_GHUD_3498_MONOMER or MetaCyc_GHUD_4049_MONOMER or MetaCyc_GHUD_4050_MONOMER | -
MNXR37880_i | CO(2) + a 3-oxo-hexanoyl-[acp] + holo-[acyl-carrier protein] <=> a butyryl-[acp] + a malonyl-[acp] | intracellular | 2.3.1.41 | MetaCyc_GHUD_817_MONOMER or MetaCyc_GHUD_1120_MONOMER or MetaCyc_GHUD_1588_MONOMER or MetaCyc_GHUD_2502_MONOMER or MetaCyc_GHUD_3494_MONOMER or MetaCyc_GHUD_3498_MONOMER or MetaCyc_GHUD_4049_MONOMER or MetaCyc_GHUD_4050_MONOMER | -
MNXR23862_i | H(+) + NADPH + a crotonyl-[acp] <=> NADP(+) + a butyryl-[acp] | intracellular | 1.3.1.39 | MetaCyc_GHUD_911_MONOMER or MetaCyc_GHUD_1829_MONOMER | -
MNXR23948_i | H(+) + NADH(2-) + a crotonyl-[acp] <=> a butyryl-[acp] + NAD(+) | intracellular | 1.3.1.9 | - | -
MNXR22324_i | H(+) + NADH(2-) + 3,22-dioxochol-4-en-24-oyl-CoA <=> NAD(+) + 22-hydroxy-3-oxochol-4-en-24-oyl-CoA | intracellular | 1.1.1.35 | MetaCyc_GHUD_2779_MONOMER | -
MNXR22320_i | H(+) + NADH(2-) + 3,24-dioxocholest-4-en-26-oyl-CoA <=> NAD(+) + 24-hydroxy-3-oxocholest-4-en-26-oyl-CoA | intracellular | 1.1.1.35 | MetaCyc_GHUD_2779_MONOMER | -
MNXR61443_i | H(+) + NADH(2-) + 2-methylacetoacetyl-CoA(4-) <=> 2-methyl-3-hydroxybutyryl-CoA + NAD(+) | intracellular | 1.1.1.178 | MetaCyc_GHUD_3671_MONOMER | -
MNXR64201_i | H2O + 2-methylbut-2-enoyl-CoA <=> 2-methyl-3-hydroxybutyryl-CoA | intracellular | 4.2.1.17 | MetaCyc_GHUD_1600_MONOMER or MetaCyc_GHUD_1812_MONOMER or MetaCyc_GHUD_2137_MONOMER or MetaCyc_GHUD_2138_MONOMER or MetaCyc_GHUD_2541_MONOMER or MetaCyc_GHUD_3126_MONOMER | -
MNXR32040_i: (S)-3-methyl-2-oxopentanoate:NAD+ 2-oxidoreductase (CoA-methylbutanoylating) | CoA + (S)-3-methyl-2-oxovalerate + NAD(+) <=> NADH(2-) + CO(2) + 2-methylbutanoyl-CoA | intracellular | 1.2.1.-, 1.2.1.25 | MetaCyc_GHUD_1096_MONOMER | -
MNXR37192_i | 2-methylbutanoyl-CoA + an [apo BCAA dehydrogenase E2 protein] N6-dihydrolipoyl-L-lysine <=> [lipoamide acyltransferase] N6-S-[2-methylbutanoyl]dihydrolipoyl-L-lysine + CoA | intracellular | 2.3.1.168 | - | -
MNXR20554_i | (S)-3-methyl-2-oxovalerate + an [apo BCAA dehydrogenase E2 protein] N6-lipoyl-L-lysine <=> [lipoamide acyltransferase] N6-S-[2-methylbutanoyl]dihydrolipoyl-L-lysine + CO(2) | intracellular | 1.2.4.4 | - | -
MNXR64033_i | a cis-delta7-C26:1-[acp] + a malonyl-[acp] <=> a cis-delta9-3-oxo-C28:1-[acp] + CO(2) + holo-[acyl-carrier protein] | intracellular | 2.3.1.41 | MetaCyc_GHUD_817_MONOMER or MetaCyc_GHUD_1120_MONOMER or MetaCyc_GHUD_1588_MONOMER or MetaCyc_GHUD_2502_MONOMER or MetaCyc_GHUD_3494_MONOMER or MetaCyc_GHUD_3498_MONOMER or MetaCyc_GHUD_4049_MONOMER or MetaCyc_GHUD_4050_MONOMER | -
MNXR64084_i | a cis-delta15-C34:1-[acp] + a malonyl-[acp] <=> a cis-delta17-3-oxo-C36:1-[acp] + CO(2) + holo-[acyl-carrier protein] | intracellular | 2.3.1.41 | MetaCyc_GHUD_817_MONOMER or MetaCyc_GHUD_1120_MONOMER or MetaCyc_GHUD_1588_MONOMER or MetaCyc_GHUD_2502_MONOMER or MetaCyc_GHUD_3494_MONOMER or MetaCyc_GHUD_3498_MONOMER or MetaCyc_GHUD_4049_MONOMER or MetaCyc_GHUD_4050_MONOMER | -
MNXR36837_i | CO(2) + a 3-oxoacyl-[acp] + holo-[acyl-carrier protein] <=> a 2,3,4-saturated fatty acyl-[acp] + a malonyl-[acp] | intracellular | 2.3.1.41 | MetaCyc_GHUD_817_MONOMER or MetaCyc_GHUD_911_MONOMER or MetaCyc_GHUD_1120_MONOMER or MetaCyc_GHUD_1588_MONOMER or MetaCyc_GHUD_1829_MONOMER or MetaCyc_GHUD_2502_MONOMER or MetaCyc_GHUD_3494_MONOMER or MetaCyc_GHUD_3498_MONOMER or MetaCyc_GHUD_4049_MONOMER or MetaCyc_GHUD_4050_MONOMER | -
MNXR20330_i | H(+) + NADH(2-) + a trans-2-enoyl-[acyl-carrier protein] <=> a 2,3,4-saturated fatty acyl-[acp] + NAD(+) | intracellular | 1.3.1.9 | - | -
MNXR20331_i | H(+) + a trans-2-enoyl-[acyl-carrier protein] + NADPH <=> NADP(+) + a 2,3,4-saturated fatty acyl-[acp] | intracellular | 1.3.1.10 | MetaCyc_GHUD_911_MONOMER or MetaCyc_GHUD_1630_MONOMER or MetaCyc_GHUD_1829_MONOMER or MetaCyc_GHUD_3838_MONOMER | -
MNXR23888_i | H(+) + a 3-oxo-petroslinoyl-[acp] + NADPH <=> a (R)-3-hydroxypetroselinoyl-[acp] + NADP(+) | intracellular | 1.1.1.100 | - | -
MNXR23889_i | a petrosel-2-enoyl-[acp] + H2O <=> a (R)-3-hydroxypetroselinoyl-[acp] | intracellular | 4.2.1.- | - | -
MNXR64039_i | H(+) + a cis-delta13-3-oxo-C32:1-[acp] + NADPH <=> a cis-delta13-3-hydroxyC32:1-[acp] + NADP(+) | intracellular | 1.1.1.100 | - | -
MNXR64051_i | H(+) + a cis-delta15-3-oxo-C34:1-[acp] + NADPH <=> a cis-delta15-3-hydroxyC34:1-[acp] + NADP(+) | intracellular | 1.1.1.100 | - | -
MNXR64059_i | H(+) + a cis,cis-delta19,37-3-oxo-C56:2-[acp] + NADPH <=> a cis,cis-delta19,37-3-hydroxy-C56:2-[acp] + NADP(+) | intracellular | 1.1.1.100 | MetaCyc_GHUD_1593_MONOMER or MetaCyc_GHUD_2766_MONOMER or MetaCyc_GHUD_3496_MONOMER or MetaCyc_GHUD_3671_MONOMER or MetaCyc_GHUD_4048_MONOMER | -
MNXR64065_i | H(+) + a cis,cis-delta15,27-3-oxo-C46:2-[acp] + NADPH <=> a cis,cis-delta15,27-3-hydroxyC46:2-[acp] + NADP(+) | intracellular | 1.1.1.100 | MetaCyc_GHUD_1593_MONOMER or MetaCyc_GHUD_2766_MONOMER or MetaCyc_GHUD_3496_MONOMER or MetaCyc_GHUD_3671_MONOMER or MetaCyc_GHUD_4048_MONOMER | -
MNXR64073_i | H(+) + a cis,cis-delta9,27-3-oxo-C46:2-[acp] + NADPH <=> a cis,cis-delta9,27-3-hydroxyC46:2-[acp] + NADP(+) | intracellular | 1.1.1.100 | MetaCyc_GHUD_1593_MONOMER or MetaCyc_GHUD_2766_MONOMER or MetaCyc_GHUD_3496_MONOMER or MetaCyc_GHUD_3671_MONOMER or MetaCyc_GHUD_4048_MONOMER | -
MNXR64052_i | H(+) + a cis-delta7-3-oxo-C26:1-[acp] + NADPH <=> a cis-delta7-3-hydroxyC26:1-[acp] + NADP(+) | intracellular | 1.1.1.100 | - | -
MNXR24130_i | H(+) + a 3-oxo-cis-Δ5-dodecenoyl-[acp] + NADPH <=> a 3R-hydroxy cis Δ5-dodecenoyl-[acp] + NADP(+) | intracellular | 1.1.1.100 | MetaCyc_GHUD_1593_MONOMER or MetaCyc_GHUD_2766_MONOMER or MetaCyc_GHUD_3496_MONOMER or MetaCyc_GHUD_3671_MONOMER or MetaCyc_GHUD_4048_MONOMER | -
MNXR24131_i | a trans-Δ3-cis-Δ5-dodecenoyl-[acp] + H2O <=> a 3R-hydroxy cis Δ5-dodecenoyl-[acp] | intracellular | 4.2.1.59 | - | -
MNXR64011_i | H(+) + a cis,cis-delta13,31-3-oxo-C50:2-[acp] + NADPH <=> a cis,cis-delta13,31-3-hydroxy C50:2-[acp] + NADP(+) | intracellular | 1.1.1.100 | MetaCyc_GHUD_1593_MONOMER or MetaCyc_GHUD_2766_MONOMER or MetaCyc_GHUD_3496_MONOMER or MetaCyc_GHUD_3671_MONOMER or MetaCyc_GHUD_4048_MONOMER | -
MNXR23868_i | H(+) + NADPH + a 3-oxo-octanoyl-[acp] <=> a (R)-3-hydroxyoctanoyl-[acp] + NADP(+) | intracellular | 1.1.1.100 | - | -
MNXR20007_i | H2O + a trans oct-2-enoyl-[acp] <=> a (R)-3-hydroxyoctanoyl-[acp] | intracellular | 4.2.1.59 | - | -
MNXR64037_i | H(+) + a cis,cis-delta9,21-3-oxo-C40:2-[acp] + NADPH <=> a cis,cis-delta9,21-3-hydroxyC40:2-[acp] + NADP(+) | intracellular | 1.1.1.100 | MetaCyc_GHUD_1593_MONOMER or MetaCyc_GHUD_2766_MONOMER or MetaCyc_GHUD_3496_MONOMER or MetaCyc_GHUD_3671_MONOMER or MetaCyc_GHUD_4048_MONOMER | -
MNXR64025_i | H(+) + a cis,cis-delta17,35-3-oxo-C54:2-[acp] + NADPH <=> a cis,cis-delta17,35-3-hydroxyC54:2-[acp] + NADP(+) | intracellular | 1.1.1.100 | MetaCyc_GHUD_1593_MONOMER or MetaCyc_GHUD_2766_MONOMER or MetaCyc_GHUD_3496_MONOMER or MetaCyc_GHUD_3671_MONOMER or MetaCyc_GHUD_4048_MONOMER | -
MNXR64058_i | H(+) + a cis,cis-delta5,17-3-oxo-C36:2-[acp] + NADPH <=> a cis,cis-delta5,17-3-hydroxyC36:2[acp] + NADP(+) | intracellular | 1.1.1.100 | MetaCyc_GHUD_1593_MONOMER or MetaCyc_GHUD_2766_MONOMER or MetaCyc_GHUD_3496_MONOMER or MetaCyc_GHUD_3671_MONOMER or MetaCyc_GHUD_4048_MONOMER | -
MNXR64075_i | H(+) + a cis,cis-delta11,23-3-oxo-C42:2-[acp] + NADPH <=> a cis,cis-delta11,23-3-hydroxyC42:2-[acp] + NADP(+) | intracellular | 1.1.1.100 | MetaCyc_GHUD_1593_MONOMER or MetaCyc_GHUD_2766_MONOMER or MetaCyc_GHUD_3496_MONOMER or MetaCyc_GHUD_3671_MONOMER or MetaCyc_GHUD_4048_MONOMER | -
MNXR22990_i | H(+) + NADPH + a trans-2,trans-4-dienoyl-CoA <=> a trans-2-enoyl-CoA + NADP(+) | intracellular | 1.3.1.34 | MetaCyc_GHUD_169_MONOMER or MetaCyc_GHUD_4047_MONOMER | -
MNXR61857_i | an oxidized electron-transfer flavoprotein + a 2,3,4-saturated fatty acyl CoA <=> a reduced electron-transfer flavoprotein + a trans-2-enoyl-CoA | intracellular | 1.3.8.- | MetaCyc_GHUD_1834_MONOMER or MetaCyc_GHUD_2139_MONOMER or MetaCyc_GHUD_2782_MONOMER or MetaCyc_GHUD_3912_MONOMER or MetaCyc_GHUD_4247_MONOMER or MetaCyc_GHUD_4250_MONOMER | -
MNXR20180_i | crotonoyl-CoA(4-) + a reduced electron-transfer flavoprotein <=> an oxidized electron-transfer flavoprotein + butanoyl-CoA | intracellular | 1.3.8.1 | - | -
MNXR63112_i | an oxidized electron-transfer flavoprotein + decanoyl-CoA <=> a reduced electron-transfer flavoprotein + trans-dec-2-enoyl-CoA | intracellular | 1.3.8.7 | MetaCyc_GHUD_1834_MONOMER or MetaCyc_GHUD_2139_MONOMER or MetaCyc_GHUD_2782_MONOMER or MetaCyc_GHUD_3912_MONOMER or MetaCyc_GHUD_4247_MONOMER or MetaCyc_GHUD_4250_MONOMER | -
MNXR62459_i | an oxidized electron-transfer flavoprotein + a medium-chain 2,3,4-saturated fatty acyl CoA <=> a reduced electron-transfer flavoprotein + a medium-chain trans-2,3-dehydroacyl-CoA | intracellular | 1.3.8.7 | MetaCyc_GHUD_1834_MONOMER or MetaCyc_GHUD_2139_MONOMER or MetaCyc_GHUD_2782_MONOMER or MetaCyc_GHUD_3912_MONOMER or MetaCyc_GHUD_4247_MONOMER or MetaCyc_GHUD_4250_MONOMER | -
MNXR63858_i | an oxidized electron-transfer flavoprotein + isovaleryl-CoA <=> a reduced electron-transfer flavoprotein + 3-methylcrotonyl-CoA | intracellular | 1.3.8.4 | MetaCyc_GHUD_1815_MONOMER | -
MNXR20413_i | an oxidized electron-transfer flavoprotein + glutaryl-CoA(5-) <=> a reduced electron-transfer flavoprotein + trans-glutaconyl-CoA | intracellular | 1.3.8.- | MetaCyc_GHUD_4014_MONOMER | -
MNXR20414_i | CO(2) + crotonoyl-CoA(4-) + a reduced electron-transfer flavoprotein <=> an oxidized electron-transfer flavoprotein + glutaryl-CoA(5-) | intracellular | 1.3.8.6 | MetaCyc_GHUD_4014_MONOMER | -
MNXR36760_i | an oxidized electron-transfer flavoprotein + 2-methylbutanoyl-CoA <=> a reduced electron-transfer flavoprotein + 2-methylbut-2-enoyl-CoA | intracellular | 1.3.8.5 | - | -
MNXR20300_i | H(+) + trans-Δ2, cis-Δ4-decadienoyl-CoA + NADPH <=> NADP(+) + trans-dec-2-enoyl-CoA | intracellular | 1.3.1.34 | MetaCyc_GHUD_169_MONOMER or MetaCyc_GHUD_4047_MONOMER | -
MNXR22202_i | NADPH + a trans-2,trans-4-dienoyl-CoA <=> NADP(+) + a trans-3-enoyl-CoA | intracellular | 1.3.1.34 | MetaCyc_GHUD_169_MONOMER or MetaCyc_GHUD_4047_MONOMER | -
MNXR22954_i | H(+) + NADP(+) + a trans-3-enoyl-CoA <=> a 2-trans-4-cis-dienoyl-CoA + NADPH | intracellular | 1.3.1.34 | MetaCyc_GHUD_169_MONOMER or MetaCyc_GHUD_4047_MONOMER | -
MNXR60400_i: NADPH:quinone oxidoreductase | H(+) + a quinone + NADPH <=> a quinol + NADP(+) | intracellular | 1.6.5.10, 1.6.5.2 | MetaCyc_GHUD_290_MONOMER or MetaCyc_GHUD_540_MONOMER | -
MNXR61944_i | H(+) + NADH(2-) + acetyl-CoA(4-) + NADPH + malonyl-CoA <=> CoA + CO(2) + acyl-CoA + NADP(+) + NAD(+) | intracellular | 2.3.1.86 | MetaCyc_GHUD_911_MONOMER or MetaCyc_GHUD_1829_MONOMER | -
MNXR37315_i | a 3-oxo-cis-Δ7-tetradecenoyl-[acp] + CO(2) + holo-[acyl-carrier protein] <=> a cis-Δ5-dodecenoyl-[acp] + a malonyl-[acp] | intracellular | 2.3.1.41 | MetaCyc_GHUD_817_MONOMER or MetaCyc_GHUD_1120_MONOMER or MetaCyc_GHUD_1588_MONOMER or MetaCyc_GHUD_2502_MONOMER or MetaCyc_GHUD_3494_MONOMER or MetaCyc_GHUD_3498_MONOMER or MetaCyc_GHUD_4049_MONOMER or MetaCyc_GHUD_4050_MONOMER | -
MNXR24132_i | H(+) + a trans-Δ3-cis-Δ5-dodecenoyl-[acp] + NADPH <=> a cis-Δ5-dodecenoyl-[acp] + NADP(+) | intracellular | 1.3.1.10 | MetaCyc_GHUD_1630_MONOMER or MetaCyc_GHUD_3838_MONOMER | -
MNXR23880_i | H(+) + NADPH + a trans tetradec-2-enoyl-[acp] <=> NADP(+) + a myristoyl-[acp] | intracellular | 1.3.1.39 | MetaCyc_GHUD_911_MONOMER or MetaCyc_GHUD_1829_MONOMER | -
MNXR63797_i | H(+) + a myristoyl-[acp] + malonyl-CoA <=> CoA + CO(2) + a 3-oxo-palmitoyl-[acp] | intracellular | 2.3.1.41 | MetaCyc_GHUD_817_MONOMER or MetaCyc_GHUD_911_MONOMER or MetaCyc_GHUD_1120_MONOMER or MetaCyc_GHUD_1588_MONOMER or MetaCyc_GHUD_1829_MONOMER or MetaCyc_GHUD_2502_MONOMER or MetaCyc_GHUD_3494_MONOMER or MetaCyc_GHUD_3498_MONOMER or MetaCyc_GHUD_4049_MONOMER or MetaCyc_GHUD_4050_MONOMER | -
MNXR37885_i | CO(2) + a 3-oxo-palmitoyl-[acp] + holo-[acyl-carrier protein] <=> a myristoyl-[acp] + a malonyl-[acp] | intracellular | 2.3.1.41 | - | -
MNXR37201_i | holo-[acyl-carrier protein] + Kdo2-lipid A(6-) <=> (KDO)2-(lauroyl)-lipid IVA + a myristoyl-[acp] | intracellular | 2.3.1.- | - | -
MNXR23953_i | H(+) + NADH(2-) + a trans tetradec-2-enoyl-[acp] <=> a myristoyl-[acp] + NAD(+) | intracellular | 1.3.1.9 | - | -
MNXR55548_i: Dihydrolipoamide:NAD+ oxidoreductase | H(+) + NADH(2-) + lipoamide <=> (R)-dihydrolipoamide + NAD(+) | intracellular | 1.8.1.4 | MetaCyc_GHUD_538_MONOMER or MetaCyc_GHUD_1098_MONOMER or MetaCyc_GHUD_2092_MONOMER | -
MNXR55828_i | (R)-dihydrolipoamide + acetyl-CoA(4-) <=> CoA + S-acetyldihydrolipoamide | intracellular | 2.3.1.12 | MetaCyc_GHUD_537_MONOMER | -
MNXR22918_i | H(+) + NADH(2-) + an [apo BCAA dehydrogenase E2 protein] N6-lipoyl-L-lysine <=> an [apo BCAA dehydrogenase E2 protein] N6-dihydrolipoyl-L-lysine + NAD(+) | intracellular | 1.8.1.4 | MetaCyc_GHUD_538_MONOMER or MetaCyc_GHUD_1098_MONOMER or MetaCyc_GHUD_2092_MONOMER | -
MNXR19382_i | isobutyryl-CoA + an [apo BCAA dehydrogenase E2 protein] N6-dihydrolipoyl-L-lysine <=> an [apo BCAA dehydrogenase E2 protein] N6-S-[2-methylpropanoyl]dihydrolipoyl-L-lysine + CoA | intracellular | 2.3.1.168 | - | -
MNXR61463_i | H(+) + 3-methyl-2-oxobutanoate + an [apo BCAA dehydrogenase E2 protein] N6-lipoyl-L-lysine <=> an [apo BCAA dehydrogenase E2 protein] N6-S-[2-methylpropanoyl]dihydrolipoyl-L-lysine + CO(2) | intracellular | 1.2.4.4 | - | -
MNXR64009_i | a cis-delta17-C36:1-[acp] + a malonyl-[acp] <=> a cis-delta19-3-oxo-C38:1-[acp] + CO(2) + holo-[acyl-carrier protein] | intracellular | 2.3.1.41 | MetaCyc_GHUD_817_MONOMER or MetaCyc_GHUD_1120_MONOMER or MetaCyc_GHUD_1588_MONOMER or MetaCyc_GHUD_2502_MONOMER or MetaCyc_GHUD_3494_MONOMER or MetaCyc_GHUD_3498_MONOMER or MetaCyc_GHUD_4049_MONOMER or MetaCyc_GHUD_4050_MONOMER | -
MNXR64020_i | a cis-delta11-3-oxo-C30:1-[acp] + CO(2) + holo-[acyl-carrier protein] <=> a cis-delta9-C28:1-[acp] + a malonyl-[acp] | intracellular | 2.3.1.41 | MetaCyc_GHUD_817_MONOMER or MetaCyc_GHUD_1120_MONOMER or MetaCyc_GHUD_1588_MONOMER or MetaCyc_GHUD_2502_MONOMER or MetaCyc_GHUD_3494_MONOMER or MetaCyc_GHUD_3498_MONOMER or MetaCyc_GHUD_4049_MONOMER or MetaCyc_GHUD_4050_MONOMER | -
MNXR64045_i | a cis-delta5-C24:1-[acp] + a malonyl-[acp] <=> a cis-delta7-3-oxo-C26:1-[acp] + CO(2) + holo-[acyl-carrier protein] | intracellular | 2.3.1.41 | MetaCyc_GHUD_817_MONOMER or MetaCyc_GHUD_1120_MONOMER or MetaCyc_GHUD_1588_MONOMER or MetaCyc_GHUD_2502_MONOMER or MetaCyc_GHUD_3494_MONOMER or MetaCyc_GHUD_3498_MONOMER or MetaCyc_GHUD_4049_MONOMER or MetaCyc_GHUD_4050_MONOMER | -
MNXR64034_i | a cis-delta11-C30:1-[acp] + a malonyl-[acp] <=> a cis-delta13-3-oxo-C32:1-[acp] + CO(2) + holo-[acyl-carrier protein] | intracellular | 2.3.1.41 | MetaCyc_GHUD_817_MONOMER or MetaCyc_GHUD_1120_MONOMER or MetaCyc_GHUD_1588_MONOMER or MetaCyc_GHUD_2502_MONOMER or MetaCyc_GHUD_3494_MONOMER or MetaCyc_GHUD_3498_MONOMER or MetaCyc_GHUD_4049_MONOMER or MetaCyc_GHUD_4050_MONOMER | -
MNXR64047_i | a cis-delta13-C32:1-[acp] + a malonyl-[acp] <=> a cis-delta15-3-oxo-C34:1-[acp] + CO(2) + holo-[acyl-carrier protein] | intracellular | 2.3.1.41 | MetaCyc_GHUD_817_MONOMER or MetaCyc_GHUD_1120_MONOMER or MetaCyc_GHUD_1588_MONOMER or MetaCyc_GHUD_2502_MONOMER or MetaCyc_GHUD_3494_MONOMER or MetaCyc_GHUD_3498_MONOMER or MetaCyc_GHUD_4049_MONOMER or MetaCyc_GHUD_4050_MONOMER | -
MNXR64038_i | a cis-docos-3-enoyl-[acp] + a malonyl-[acp] <=> a cis-delta5-3-oxo-C24:1-[acp] + CO(2) + holo-[acyl-carrier protein] | intracellular | 2.3.1.41 | MetaCyc_GHUD_817_MONOMER or MetaCyc_GHUD_1120_MONOMER or MetaCyc_GHUD_1588_MONOMER or MetaCyc_GHUD_2502_MONOMER or MetaCyc_GHUD_3494_MONOMER or MetaCyc_GHUD_3498_MONOMER or MetaCyc_GHUD_4049_MONOMER or MetaCyc_GHUD_4050_MONOMER | -
MNXR61508_i | CO(2) + a 3-oxoacyl-[acp] + holo-[acyl-carrier protein] <=> a malonyl-[acp] + acyl-[acyl-carrier protein] | intracellular | 2.3.1.41 | MetaCyc_GHUD_817_MONOMER or MetaCyc_GHUD_1120_MONOMER or MetaCyc_GHUD_1588_MONOMER or MetaCyc_GHUD_2502_MONOMER or MetaCyc_GHUD_3494_MONOMER or MetaCyc_GHUD_3498_MONOMER or MetaCyc_GHUD_4049_MONOMER or MetaCyc_GHUD_4050_MONOMER | -
MNXR47463_i | CO(2) + an acetoacetyl-[acp] + holo-[acyl-carrier protein] <=> acetyl-[acyl-carrier protein] + a malonyl-[acp] | intracellular | 2.3.1.41 | MetaCyc_GHUD_911_MONOMER or MetaCyc_GHUD_1829_MONOMER | -
MNXR62017_i | H(+) + holo-[acyl-carrier protein] + malonyl-CoA <=> CoA + a malonyl-[acp] | intracellular | 2.3.1.39 | MetaCyc_GHUD_911_MONOMER or MetaCyc_GHUD_1829_MONOMER or MetaCyc_GHUD_3497_MONOMER | -
MNXR62388_i | a 3-oxo-glutaryl-[acp] methyl ester + CoA + CO(2) <=> a malonyl-[acp] + malonyl-CoA methyl ester | intracellular | 2.3.1.180 | - | -
MNXR37931_i | a cis-Δ3-decenoyl-[acp] + a malonyl-[acp] <=> a 3-oxo-cis-Δ5-dodecenoyl-[acp] + CO(2) + holo-[acyl-carrier protein] | intracellular | - | - | -
MNXR37414_i | H(+) + a pimelyl-[acp] + L-alanine zwitterion <=> 8-amino-7-oxononanoic acid zwitterion + CO(2) + holo-[acyl-carrier protein] | intracellular | 2.3.1.47 | MetaCyc_GHUD_4501_MONOMER | -
RXN3O-5304 | a stearoyl-[acp] + CoA <=> stearoyl-CoA(4-) + holo-[acyl-carrier protein] | intracellular | - | MetaCyc_GHUD_911_MONOMER or MetaCyc_GHUD_1829_MONOMER | -
MNXR37887_i | H2O + a palmitoyl-[acp] <=> H(+) + palmitate + holo-[acyl-carrier protein] | intracellular | 3.1.2.14 | - | -
MNXR63775_i | H2O + a stearoyl-[acp] <=> H(+) + stearate + holo-[acyl-carrier protein] | intracellular | 3.1.2.14 | - | -
MNXR62231_i | 2-Hydroxymuconate semialdehyde + CO(2) <=> H(+) + H(+) + 2-hydroxy-5-carboxymuconate-6-semialdehyde | intracellular | - | - | -
MNXR21085_i | H(+) + 2-hydroxy-5-carboxymuconate-6-semialdehyde <=> 3,4-dihydroxybenzoate + dioxygen | intracellular | - | - | -
MNXR4244_i: L-phenylalanine,tetrahydrobiopterin:oxygen oxidoreductase(4-hydroxylating) | 5,6,7,8-tetrahydrobiopterin + dioxygen + L-phenylalanine <=> 4a-hydroxytetrahydrobiopterin + L-tyrosine zwitterion | intracellular | 1.14.16.1 | MetaCyc_GHUD_3249_MONOMER | -
MNXR37718_i | 4a-hydroxytetrahydrobiopterin <=> H2O + 7,8-dihydrobiopterin | intracellular | 4.2.1.96 | MetaCyc_GHUD_2422_MONOMER | -
MNXR37719_i | 5,6,7,8-tetrahydrobiopterin + NAD(+) <=> H(+) + NADH(2-) + 7,8-dihydrobiopterin | intracellular | 1.5.1.- | - | -
MNXR24110_i | H(+) + NADH(2-) + a [pyruvate dehydrogenase E2 protein] N6-lipoyl-L-lysine <=> a [pyruvate dehydrogenase E2 protein] N6-dihydrolipoyl-L-lysine + NAD(+) | intracellular | 1.8.1.4 | MetaCyc_GHUD_538_MONOMER or MetaCyc_GHUD_1098_MONOMER or MetaCyc_GHUD_2092_MONOMER | -
MNXR24111_i | CoA + a [pyruvate dehydrogenase E2 protein] N6-S-acetyldihydrolipoyl-L-lysine <=> a [pyruvate dehydrogenase E2 protein] N6-dihydrolipoyl-L-lysine + acetyl-CoA(4-) | intracellular | 2.3.1.12 | MetaCyc_GHUD_537_MONOMER | -
MNXR8067_i: Acetyl-CoA:kanamycin-B N6'-acetyltransferase | H(+) + CoA + N(6')-acetylkanamycin B(4+) <=> acetyl-CoA(4-) + kanamycin B(5+) | intracellular | 2.3.1.82 | MetaCyc_GHUD_230_MONOMER | -
MNXR61852_i | H(+) + ADP + phosphate + malonyl-CoA <=> acetyl-CoA(4-) + ATP + bicarbonate | intracellular | 6.4.1.2 | MetaCyc_GHUD_1002_MONOMER or MetaCyc_GHUD_1003_MONOMER or MetaCyc_GHUD_1856_MONOMER or MetaCyc_GHUD_2819_MONOMER or MetaCyc_GHUD_3259_MONOMER | -
MNXR6776_i | oxaloacetate + phosphate <=> bicarbonate + phosphoenolpyruvate | intracellular | 4.1.1.31 | MetaCyc_GHUD_55_MONOMER | -
MNXR1328_i: Cyanate aminohydrolase | H(+) + 2 CO(2) + NH4(+) <=> 3 H(+) + isocyanic acid + bicarbonate | intracellular | 4.2.1.104 | MetaCyc_GHUD_1930_MONOMER | -
MNXR62080_i | H(+) + ADP + phosphate + (S)-methylmalonyl-CoA <=> ATP + bicarbonate + propanoyl-CoA | intracellular | 6.4.1.3 | MetaCyc_GHUD_19_MONOMER or MetaCyc_GHUD_1813_MONOMER | -
MNXR20175_i | H(+) + a carboxylated-biotinylated [BCCP dimer] + ADP + phosphate <=> ATP + bicarbonate + a biotinylated [BCCP dimer] | intracellular | 6.3.4.14 | MetaCyc_GHUD_18_MONOMER or MetaCyc_GHUD_1811_MONOMER | -
MNXR1067_i: R07641 | 2 H(+) + carbamoyl phosphate(2-) + 2 ADP + phosphate <=> NH4(+) + 2 ATP + bicarbonate | intracellular | 6.3.4.16, 6.3.5.5 | MetaCyc_GHUD_3898_MONOMER or MetaCyc_GHUD_3900_MONOMER | -
MNXR37222_i | 4 H(+) + H2O + 4 porphobilinogen(1-) <=> 4 H(+) + 4 NH4(+) + hydroxymethylbilane | intracellular | 2.5.1.61 | MetaCyc_GHUD_54_MONOMER | -
MNXR32575_i | H2O + uroporphyrinogen III(8-) <=> hydroxymethylbilane | intracellular | 4.2.1.75 | MetaCyc_GHUD_52_MONOMER | -
MNXR20390_i | a [glycine-cleavage complex H protein] N6-aminomethyldihydrolipoyl-L-lysine + (6S)-5,6,7,8-tetrahydrofolate <=> a [glycine-cleavage complex H protein] N6-dihydrolipoyl-L-lysine + NH4(+) + (6R)-5,10-methylenetetrahydrofolate | intracellular | 2.1.2.10 | MetaCyc_GHUD_3513_MONOMER | -
MNXR23378_i | H(+) + NADH(2-) + a [glycine-cleavage complex H protein] N6-lipoyl-L-lysine <=> a [glycine-cleavage complex H protein] N6-dihydrolipoyl-L-lysine + NAD(+) | intracellular | 1.8.1.4 | - | -
MNXR22917_i | H(+) + NADH(2-) + a [2-oxoglutarate dehydrogenase E2 protein] N6-lipoyl-L-lysine <=> a [2-oxoglutarate dehydrogenase E2 protein] N6-dihydrolipoyl-L-lysine + NAD(+) | intracellular | 1.8.1.4 | MetaCyc_GHUD_538_MONOMER or MetaCyc_GHUD_1098_MONOMER or MetaCyc_GHUD_2092_MONOMER | -
MNXR61473_i | H(+) + NADH(2-) + a [lipoyl-carrier protein] N6-lipoyl-L-lysine <=> a [lipoyl-carrier protein] N6-dihydrolipoyl-L-lysine + NAD(+) | intracellular | 1.8.1.4 | MetaCyc_GHUD_538_MONOMER or MetaCyc_GHUD_1098_MONOMER or MetaCyc_GHUD_2092_MONOMER | -
MNXR61938_i | DNA + NAD(+) + (deoxynucleotides)(m) <=> AMP + beta-nicotinamide D-ribonucleotide + (deoxynucleotides)(m) | intracellular | 6.5.1.2 | MetaCyc_GHUD_3999_MONOMER | -
MNXR37261_i | H2O + NAD(+) + precorrin-3B <=> H(+) + NADH(2-) + precorrin-3A(7-) + dioxygen | intracellular | 1.14.13.83 | - | -
MNXR64148_i | H2O + fatty aldehyde + NAD(+) <=> 2 H(+) + NADH(2-) + a straight chain 2,3,4-saturated fatty acid | intracellular | 1.2.1.- | MetaCyc_GHUD_393_MONOMER or MetaCyc_GHUD_1253_MONOMER or MetaCyc_GHUD_1722_MONOMER or MetaCyc_GHUD_2074_MONOMER or MetaCyc_GHUD_2547_MONOMER | -
MNXR64149_i | diphosphate(3-) + AMP + a straight chain 2,3,4-saturated fatty acyl CoA <=> CoA + ATP + a straight chain 2,3,4-saturated fatty acid | intracellular | 6.2.1.- | - | -
MNXR20704_i | H2O + octanal + NAD(+) <=> 2 H(+) + NADH(2-) + octanoate | intracellular | 1.2.1.3 | MetaCyc_GHUD_4196_MONOMER or MetaCyc_GHUD_393_MONOMER or MetaCyc_GHUD_1253_MONOMER or MetaCyc_GHUD_1722_MONOMER or MetaCyc_GHUD_2074_MONOMER or MetaCyc_GHUD_2547_MONOMER | -
RXN66-479 | phytenal: C20H38O + NAD(+) + H2O <=> phytenate: C20H37O2 + NADH(2-) + 2 H(+) | intracellular | - | MetaCyc_GHUD_393_MONOMER or MetaCyc_GHUD_1253_MONOMER or MetaCyc_GHUD_1722_MONOMER or MetaCyc_GHUD_2074_MONOMER or MetaCyc_GHUD_2547_MONOMER | -
MNXR62414_i | 2 H(+) + NADH(2-) + (2-trans-6-trans)-farnesoate <=> (2E,6E)-farnesal + H2O + NAD(+) | intracellular | 1.2.1.3 | - | -
MNXR24001_i | H2O + NAD(+) + 3-dimethylsulfoniopropionaldehyde <=> 2 H(+) + NADH(2-) + S,S-dimethyl-beta-propiothetin | intracellular | 1.2.1.3 | MetaCyc_GHUD_393_MONOMER or MetaCyc_GHUD_1253_MONOMER or MetaCyc_GHUD_1722_MONOMER or MetaCyc_GHUD_2074_MONOMER or MetaCyc_GHUD_2547_MONOMER | -
MNXR22555_i | H2O + D-glyceraldehyde 3-phosphate + NAD(+) <=> 2 H(+) + NADH(2-) + 3-phospho-D-glycerate | intracellular | 1.2.1.3 | MetaCyc_GHUD_393_MONOMER or MetaCyc_GHUD_1253_MONOMER or MetaCyc_GHUD_1722_MONOMER or MetaCyc_GHUD_2074_MONOMER or MetaCyc_GHUD_2547_MONOMER | -
MNXR57497_i: hydrogen:NAD+, ferredoxin oxidoreductase | 5 H(+) + NADH(2-) + 2 reduced ferredoxin <=> 2 oxidized ferredoxin + NAD(+) + 2 H2 | intracellular | 1.12.1.4 | MetaCyc_GHUD_3135_MONOMER | -
MNXR61480_i | CO(2) + 2 reduced ferredoxin + succinyl-CoA <=> CoA + 2 oxidized ferredoxin + 2-oxoglutarate | intracellular | 1.2.7.3 | - | -
MNXR24376_i | H(+) + CO(2) + succinate(2-) + formaldehyde + cytosine <=> N3-methylcytosine + 2-oxoglutarate + dioxygen | intracellular | 1.14.11.33 | MetaCyc_GHUD_3277_MONOMER | -
MNXR22082_i | H(+) + CO(2) + a nucleobase within DNA + succinate(2-) + formaldehyde <=> a methylated nucleobase within DNA + 2-oxoglutarate + dioxygen | intracellular | 1.14.11.33 | MetaCyc_GHUD_3277_MONOMER | -
MNXR24375_i | H(+) + CO(2) + adenine + succinate(2-) + formaldehyde <=> N1-methyladenine + 2-oxoglutarate + dioxygen | intracellular | 1.14.11.33 | MetaCyc_GHUD_3277_MONOMER | -
MNXR61606_i | 2-oxoglutarate + aromatic amino acid <=> L-glutamate + an aromatic oxo-acid | intracellular | 2.6.1.57 | MetaCyc_GHUD_331_MONOMER or MetaCyc_GHUD_2438_MONOMER | -
MNXR62712_i | H(+) + 2-oxoglutarate + an aminated amine donor <=> L-glutamate + a deaminated amine donor | intracellular | 2.6.1.- | - | -
MNXR64122_i | 5'-hydroxycotinine + H2O + an oxidized flavoprotein <=> a reduced flavoprotein + dioxygen + (-)-cotinine | intracellular | 1.14.14.1 | MetaCyc_GHUD_1161_MONOMER | -
MNXR23496_i | H2O + an oxidized flavoprotein + 3,4-dihydroxybenzaldehyde <=> a reduced flavoprotein + dioxygen + 4-hydroxybenzaldehyde | intracellular | 1.14.14.1 | MetaCyc_GHUD_1161_MONOMER | -